One subsystem of KBase model GCF_000277795.1, a genome-scale metabolic model of Mycoplasma wenyonii str. Massachusetts: 4 reactions.
The model file names no subsystems; reactions are grouped by the subsystem or pathway that their identifiers have in BiGG, VMH, KEGG or MetaCyc, so a group may be only a fragment of its pathway.

- NADH + CO2 + NH3 + 5-10-Methylenetetrahydrofolate → NAD + Glycine + Tetrahydrofolate in the cytosol. glycine synthase (EC 1.4.4.2, 1.8.1.4, 2.1.2.10), no gene assigned. KEGG R01221.
- NADP + Glycerate → NADPH + H+ + Tartronate semialdehyde in the cytosol. (R)-Glycerate:NADP+ oxidoreductase (EC 1.1.1.60), no gene assigned. KEGG R01747.
- CO2 + Tartronate semialdehyde → 2 Glyoxalate + H+ in the cytosol. glyoxylate carboxy-lyase (dimerizing; tartronate-semialdehyde-forming) (EC 4.1.1.47), no gene assigned. KEGG R00013.
- Pyruvate + Glyoxalate → 4-Hydroxy-2-oxoglutarate in the cytosol. 4-hydroxy-2-oxoglutarate glyoxylate-lyase (pyruvate-forming) (EC 4.1.3.16, 4.1.3.42), no gene assigned. KEGG R00470.

Subsystem: Glyoxylate and dicarboxylate metabolism